L-valine degradation II in an organism or community that the file does not name
Subsystem of SRR22360833_bin.26 (ParkinsonLab/Chicken_microbiome), a genome-scale metabolic model of an organism or community that the file does not name. It holds 17 reactions and 2 genes.
The model file names no subsystems; reactions are grouped by the subsystem or pathway that their identifiers have in BiGG, VMH, KEGG or MetaCyc, so a group may be only a fragment of its pathway.

reaction | equation | compartment | EC | gene rule | PMID
rxn00543_c0: Ethanol:NAD+ oxidoreductase | NAD + Ethanol ⇌ H+ + Acetaldehyde + NADH | cytosol | 1.1.1.1 | k141_3492_15223_16197 | -
rxn00763_c0: Glycerol:NAD+ oxidoreductase | NAD + Glycerol ⇌ H+ + NADH + D-Glyceraldehyde | cytosol | 1.1.1.21, 1.1.1.139 | k141_3492_15223_16197 or k141_45824_4947_4153 | -
rxn01530_c0: Retinol:NAD+ oxidoreductase | NAD + Retinol ⇌ H+ + NADH + Retinal | cytosol | 1.1.1.1 | k141_3492_15223_16197 | -
rxn01710_c0: Propane-1,3-diol:NAD+ 1-oxidoreductase | H+ + NADH + Propanal ⇌ NAD + Optal | cytosol | 1.1.1.1 | k141_3492_15223_16197 | -
rxn01902_c0: Phenylethylalcohol:NAD+ oxidoreductase | NAD + 2-phenylethanol ⇌ H+ + NADH + alpha-Tolualdehyde | cytosol | 1.1.1.1 | k141_3492_15223_16197 | -
rxn02996_c0: 4-Hydroxyphenylethanol:NAD+ oxidoreductase | NAD + Tyrosol ⇌ H+ + NADH + 4-Hydroxyphenylacetaldehyde | cytosol | 1.1.1.1 | k141_3492_15223_16197 | -
rxn03282_c0: rxn03282 | NAD + 5beta-Cholestane-3alpha,7alpha,26-triol ⇌ H+ + NADH + 3alpha,7alpha-Dihydroxy-5beta-cholestan-26-al | cytosol | 1.1.1.1 | k141_3492_15223_16197 | -
rxn03333_c0: 3,4-Dihydroxyphenylethyleneglycol:NAD+ oxidoreductase | NAD + 3,4-Dihydroxyphenylethyleneglycol ⇌ H+ + NADH + 3,4-Dihydroxymandelaldehyde | cytosol | 1.1.1.1 | k141_3492_15223_16197 | -
rxn03955_c0: 3-Methylbutanol:NAD(P) oxidoreductase | NAD + Isoamyl alcohol ⇌ H+ + NADH + 3-Methylbutanal | cytosol | 1.1.1.1 | k141_3492_15223_16197 | -
rxn04726_c0: 1-hydroxymethylnaphthalene:NAD+ oxidoreductase | NAD + 1-Naphthalenemethanol ⇌ H+ + NADH + 1-Naphthaldehyde | cytosol | 1.1.1.1 | k141_3492_15223_16197 | -
rxn04736_c0: (2-naphthyl)methanol:NAD+ oxidoreductase | NAD + (2-Naphthyl)methanol ⇌ H+ + NADH + 2-Naphthaldehyde | cytosol | 1.1.1.1 | k141_3492_15223_16197 | -
rxn04908_c0: Trichloroethanol:NAD+ oxidoreductase | H+ + NADH + Chloral hydrate → H2O + NAD + Trichloroethanol | cytosol | 1.1.1.1 | k141_3492_15223_16197 | -
rxn11809_c0: alcophosphamide:NAD+ oxidoreductase | H+ + NADH + Aldophosphamide ⇌ NAD + Alcophosphamide | cytosol | 1.1.1.1 | k141_3492_15223_16197 | -
rxn11834_c0: 2-phenyl-1,3-propanediol monocarbamate:NAD+ oxidoreductase | NAD + 2-Phenyl-1,3-propanediol monocarbamate ⇌ H+ + NADH + 3-Carbamoyl-2-phenylpropionaldehyde | cytosol | 1.1.1.1 | k141_3492_15223_16197 | -
rxn11838_c0: 4-hydroxy-5-phenyltetrahydro-1,3-oxazin-2-one:NAD+ oxidoreductase | NAD + 4-Hydroxy-5-phenyltetrahydro-1,3-oxazin-2-one ⇌ H+ + NADH + 5-Phenyl-1,3-oxazinane-2,4-dione | cytosol | 1.1.1.1 | k141_3492_15223_16197 | -
rxn14054_c0: trans-3-Chloro-2-propene-1-ol:NAD+ oxidoreductase | NAD + trans-3-Chloro-2-propene-1-ol ⇌ H+ + NADH + 3-Chloroallyl aldehyde | cytosol | 1.1.1.1 | k141_3492_15223_16197 | -
rxn14089_c0: cis-3-Chloro-2-propene-1-ol:NAD+ oxidoreductase | NAD + cis-3-Chloro-2-propene-1-ol ⇌ H+ + NADH + cis-3-Chloroallyl aldehyde | cytosol | 1.1.1.1 | k141_3492_15223_16197 | -

Genes: k141_3492_15223_16197, k141_45824_4947_4153